Ubiquinone and other terpenoid-quinone biosynthesis in Escherichia coli KTE100
Subsystem of AGORA2 Escherichia coli KTE100, a genome-scale metabolic model of Escherichia coli KTE100, version 2.01. It holds 28 reactions and 18 genes.

1. oxidoreductase (2OMMBOX), EC 1.14.13.-
   2-Octaprenyl-3-methyl-6-methoxy-1,4-benzoquinone + Nicotinamide adenine dinucleotide phosphate - reduced + O2 -> Water + Nicotinamide adenine dinucleotide phosphate + 2-Octaprenyl-3-methyl-5-hydroxy-6-methoxy-1,4-benzoquinone  (cytosol)
   Genes: 1182699.3.1414_16.peg

2. 3-demethylubiquinone-9 3-o-methyltransferase (DMQMT2), EC 2.1.1.64
   S-Adenosyl-L-methionine + 2-Octaprenyl-3-methyl-5-hydroxy-6-methoxy-1,4-benzoquinone <-> S-Adenosyl-L-homocysteine + Ubiquinone-8  (cytosol)
   Genes: 1182699.3.3275_11.peg or 1182699.3.3275_11.peg

3. S-adenosylmethione,2-demthylmenaquinone methyltransferase (menaquinone 7) (AMMQT72)
   S-Adenosyl-L-homocysteine + Menaquinol 7 + Nicotinamide adenine dinucleotide phosphate -> 2-Demethylmenaquinone 7 + S-Adenosyl-L-methionine + Nicotinamide adenine dinucleotide phosphate - reduced  (cytosol)

4. 1,4-dihydroxy-2-naphthoate polyprenyltransferase (DHNAOT7), EC 2.5.1.74
   2-Demethylmenaquinone 7 + Carbon dioxide + Nicotinamide adenine dinucleotide - reduced + Diphosphate -> 1,4-Dihydroxy-2-naphthoate + all-trans-Heptaprenyl diphosphate + Nicotinamide adenine dinucleotide  (cytosol)

5. 1,4-dihydroxy-2-naphthoate octaprenyltransferase (DHNAOT)
   1,4-Dihydroxy-2-naphthoate + all-trans-Octaprenyl diphosphate -> 2-Demethylmenaquinone 8 + Carbon dioxide + proton + Diphosphate  (cytosol)
   Genes: 1182699.3.126.peg

6. S-adenosylmethione:2-demthylmenaquinone methyltransferase (menaquinone 8) (AMMQT8r)
   2-Demethylmenaquinone 8 + S-Adenosyl-L-methionine <-> S-Adenosyl-L-homocysteine + proton + Menaquinone 8  (cytosol)
   Genes: 1182699.3.5055.peg

7. 1,4-dihydroxy-2-naphthoate octaprenyltransferase (DHNAOT4), EC 2.5.1.74
   1,4-Dihydroxy-2-naphthoate + proton + all-trans-Octaprenyl diphosphate -> 2-Demethylmenaquinol 8 + Carbon dioxide + Diphosphate  (cytosol)

8. S-adenosylmethione:2-demthylmenaquinole methyltransferase (menaquinone 8) (AMMQLT8), EC 2.1.1.163
   2-Demethylmenaquinol 8 + S-Adenosyl-L-methionine -> S-Adenosyl-L-homocysteine + proton + Menaquinol 8  (cytosol)

9. 3-Dimethylubiquinonol 3-methyltransferase (DMQMT), EC 2.1.1.64
   2-Octaprenyl-3-methyl-5-hydroxy-6-methoxy-1,4-benzoquinol + S-Adenosyl-L-methionine -> S-Adenosyl-L-homocysteine + proton + Ubiquinol-8  (cytosol)

10. 2-octaprenyl-6-hydroxyphenol methylase (OHPHM), EC 2.1.1.222, 2.1.1.64
   2-Octaprenyl-6-hydroxyphenol + S-Adenosyl-L-methionine -> 2-Octaprenyl-6-methoxyphenol + S-Adenosyl-L-homocysteine + proton  (cytosol)
   Genes: 1182699.3.3275_11.peg or 1182699.3.3275_11.peg

11. 2-octaprenyl-6-methoxyphenol hydroxylase (2OMPHH), EC 1.14.13.-
   2-Octaprenyl-6-methoxyphenol + O2 -> 2-Octaprenyl-6-methoxy-1,4-benzoquinone + Water  (cytosol)
   Genes: 1182699.3.4013.peg

12. 2-octaprenyl-6-methoxyphenol hydroxylase (anaerobic) (OMPHHX3), EC 1.14.13.-
   2-Octaprenyl-6-methoxyphenol + 2 ATP + 3 Water + Nicotinamide adenine dinucleotide -> 2-Octaprenyl-6-methoxy-1,4-benzoquinol + 2 ADP + 3 proton + Nicotinamide adenine dinucleotide - reduced + 2 hydrogenphosphate  (cytosol)

13. 2-Octaprenyl-6-methoxy-benzoquinol methylase (OMBZLM), EC 2.1.1.201
   2-Octaprenyl-6-methoxy-1,4-benzoquinol + S-Adenosyl-L-methionine -> 2-Octaprenyl-3-methyl-6-methoxy- 1,4-benzoquinol + S-Adenosyl-L-homocysteine + proton  (cytosol)

14. 2-Octaprenyl-3-methyl-6-methoxy-1,4-benzoquinol hydroxylase (anaerobic) (OMMBLHX3), EC 1.14.13.-
   2-Octaprenyl-3-methyl-6-methoxy- 1,4-benzoquinol + 2 ATP + 3 Water + Nicotinamide adenine dinucleotide -> 2-Octaprenyl-3-methyl-5-hydroxy-6-methoxy-1,4-benzoquinol + 2 ADP + 3 proton + Nicotinamide adenine dinucleotide - reduced + 2 hydrogenphosphate  (cytosol)

15. Chorismate pyruvate lyase (CHRPL), EC 4.1.3.40
   chorismate -> 4-hydroxybenzoate + Pyruvate  (cytosol)
   Genes: 1182699.3.235_1.peg

16. Hydroxybenzoate octaprenyltransferase (HBZOPT), EC 2.5.1.39
   4-hydroxybenzoate + all-trans-Octaprenyl diphosphate -> 3-Octaprenyl-4-hydroxybenzoate + Diphosphate  (cytosol)
   Genes: 1182699.3.236_4.peg

17. Octaprenyl-hydroxybenzoate decarboxylase (OPHBDC), EC 4.1.1.-
   3-Octaprenyl-4-hydroxybenzoate + proton -> 2-Octaprenylphenol + Carbon dioxide  (cytosol)
   Genes: 1182699.3.5063_6.peg

18. R04987 (NOPHMO), EC 1.14.13.-
   2-Octaprenylphenol + proton + Nicotinamide adenine dinucleotide phosphate - reduced + O2 -> 2-Octaprenyl-6-hydroxyphenol + Water + Nicotinamide adenine dinucleotide phosphate  (cytosol)
   Genes: 1182699.3.4012.peg

19. 2-Octaprenylphenol hydroxylase (anaerobic) (OPHHX3)
   2-Octaprenylphenol + 2 ATP + 3 Water + Nicotinamide adenine dinucleotide -> 2-Octaprenyl-6-hydroxyphenol + 2 ADP + 3 proton + Nicotinamide adenine dinucleotide - reduced + 2 hydrogenphosphate  (cytosol)

20. 2 succinyl 6 hydroxy 2 4 cyclohexadiene 1 carboxylate synthase (2S6HCC), EC 4.2.99.20, 2.2.1.9
   2-Oxoglutarate + proton + Isochorismate <-> 2-Succinyl-6-hydroxy-2,4-cyclohexadiene-1-carboxylate + Carbon dioxide + Pyruvate  (cytosol)

21. O-succinylbenzoate-CoA synthase (SUCBZS), EC 4.2.1.-
   2-Succinyl-6-hydroxy-2,4-cyclohexadiene-1-carboxylate -> Water + o-Succinylbenzoate  (cytosol)
   Genes: 1182699.3.3306.peg

22. o-succinylbenzoate-CoA ligase (SUCBZL), EC 6.2.1.26
   ATP + Coenzyme A + o-Succinylbenzoate -> AMP + Diphosphate + O-Succinylbenzoyl-CoA  (cytosol)
   Genes: 1182699.3.3305.peg

23. 1,4-dihydroxy-2-naphthoyl-CoA synthase (DHNAS)
   proton + O-Succinylbenzoyl-CoA -> 1,4-Dihydroxy-2-naphthoyl-CoA + Water  (cytosol)
   Genes: A1WK_RS08795

24. 1,4-dihydroxy-2-naphthoyl-CoA hydrolase (NCOAH)
   1,4-Dihydroxy-2-naphthoyl-CoA + Water -> Coenzyme A + 1,4-Dihydroxy-2-naphthoate + proton  (cytosol)
   Genes: 1182699.3.2598.peg

25. naphthoate synthase (NPHS), EC 4.1.3.36
   O-Succinylbenzoyl-CoA -> Coenzyme A + 1,4-Dihydroxy-2-naphthoate  (cytosol)
   Genes: 1182699.3.3307.peg

26. isochorismate synthase (ICHORS), EC 5.4.99.6
   chorismate <-> Isochorismate  (cytosol)
   Genes: 1182699.3.1339.peg or 1182699.3.3310.peg

27. 2-succinyl-5-enolpyruvyl-6-hydroxy-3-cyclohexene-1-carboxylic-acid synthase (SEPHCHS), EC 2.2.1.9
   2-Oxoglutarate + proton + Isochorismate -> 2-Succinyl-5-enolpyruvyl-6-hydroxy-3-cyclohexene-1-carboxylate + Carbon dioxide  (cytosol)
   Genes: 1182699.3.3309.peg

28. 2-succinyl-6-hydroxy-2,4-cyclohexadiene-1-carboxylate synthase (SHCHCS3), EC 4.2.99.20
   2-Succinyl-5-enolpyruvyl-6-hydroxy-3-cyclohexene-1-carboxylate -> 2-Succinyl-6-hydroxy-2,4-cyclohexadiene-1-carboxylate + Pyruvate  (cytosol)
   Genes: 1182699.3.3308.peg

Genes: 1182699.3.1414_16.peg, 1182699.3.4013.peg, 1182699.3.5055.peg, 1182699.3.235_1.peg, 1182699.3.126.peg, A1WK_RS08795, 1182699.3.3275_11.peg, 1182699.3.236_4.peg, 1182699.3.1339.peg, 1182699.3.3310.peg, 1182699.3.2598.peg, 1182699.3.4012.peg, 1182699.3.3307.peg, 1182699.3.5063_6.peg, 1182699.3.3309.peg, 1182699.3.3308.peg, 1182699.3.3305.peg, 1182699.3.3306.peg